Path2Models BMID000000140279: Biotin metabolism
Organism: Mycobacterium bovis BCG str. Mexico
10 reactions and 13 genes.
The model assigns no subsystems; reactions are grouped by the KEGG pathway of their KEGG reaction, so a group may be only a fragment of its pathway. Arrows are two-way because the pipeline did not curate directions.

reaction | equation | compartment | EC | gene rule | PMID
Biotinyl-5'-AMP:apo-[carboxylase] ligase (AMP-forming) | H(+) + AMP + Holo-[carboxylase] ⇌ biotinyl-5'-AMP + Apo-[carboxylase] | intracellular | 6.3.4.10, 6.3.4.11, 6.3.4.15, 6.3.4.9 | BCGMEX_3306c | -
biotin:CoA ligase (AMP-forming) | H(+) + ATP + biotin ⇌ diphosphate(3-) + biotinyl-5'-AMP | intracellular | 6.2.1.11, 6.3.4.10, 6.3.4.11, 6.3.4.15, 6.3.4.9 | BCGMEX_3306c | -
6-Carboxyhyxanoate:CoA ligase (AMP-forming) | diphosphate(3-) + AMP + pimeloyl-CoA(5-) ⇌ CoA + pimelate(2-) + ATP | intracellular | 6.2.1.14 | MetaCyc_GJXR_1616_MONOMER | -
dethiobiotin:sulfur sulfurtransferase | 2 H(+) + dethiobiotin(1-) + 2 S-adenosyl-L-methionine + 2 e(-) + a sulfur acceptor ⇌ biotin + 2 5'-deoxyadenosine + 2 L-methionine zwitterion | intracellular | 2.8.1.6 | BCGMEX_1599 | -
7,8-Diaminononanoate:carbon-dioxide cyclo-ligase | 3 H(+) + dethiobiotin(1-) + ADP + phosphate ⇌ 7,8-diaminononanoate cation + CO(2) + ATP | intracellular | 6.3.3.3 | BCGMEX_1595 or MetaCyc_GJXR_1617_MONOMER | -
6-Carboxyhexanoyl-CoA:L-alanine C-carboxyhexanoyltransferase (decarboxylating) | H(+) + L-alanine zwitterion + pimeloyl-CoA(5-) ⇌ 8-amino-7-oxononanoic acid zwitterion + CoA + CO(2) | intracellular | 2.3.1.47 | BCGMEX_0033 or BCGMEX_1594 or MetaCyc_GJXR_1616_MONOMER | -
S-Adenosyl-L-methionine:8-amino-7-oxononanoate aminotransferase | 8-amino-7-oxononanoic acid zwitterion + S-adenosyl-L-methionine ⇌ 7,8-diaminononanoate cation + S-adenosyl-4-methylthio-2-oxobutanoate | intracellular | 2.6.1.62 | BCGMEX_1593 or MetaCyc_GJXR_1615_MONOMER | -
RXN-11484.c | 8-amino-7-oxononanoic acid zwitterion + CO(2) + holo-[acyl-carrier protein] ⇌ Pimelyl-[acyl-carrier protein] + L-alanine zwitterion | intracellular | 2.3.1.47 | BCGMEX_0033 or BCGMEX_1594 | -
3-hydroxyglutaryl-[acp]-methyl-ester:NADP+ oxidoreductase | H(+) + NADPH + 3-Ketoglutaryl-[acp] methyl ester ⇌ NADP(+) + 3-Hydroxyglutaryl-[acp] methyl ester | intracellular | 1.1.1.100 | BCGMEX_0249c or BCGMEX_1384 or BCGMEX_3564c or BCGMEX_3621c | -
3-hydroxypimeloyl-[acp]-methyl-ester:NADP+ oxidoreductase | H(+) + NADPH + 3-Ketopimeloyl-[acp] methyl ester ⇌ NADP(+) + 3-Hydroxypimeloyl-[acp] methyl ester | intracellular | 1.1.1.100 | BCGMEX_0249c or BCGMEX_1384 or BCGMEX_3564c or BCGMEX_3621c | -

Genes: BCGMEX_3306c, BCGMEX_1599, BCGMEX_1595, MetaCyc_GJXR_1617_MONOMER, BCGMEX_1593, MetaCyc_GJXR_1615_MONOMER, BCGMEX_0033, BCGMEX_1594, MetaCyc_GJXR_1616_MONOMER, BCGMEX_0249c, BCGMEX_1384, BCGMEX_3564c, BCGMEX_3621c